One subsystem of AGORA2 Escherichia coli DEC15E, a genome-scale metabolic model of Escherichia coli DEC15E, version 2.01: 17 reactions and 34 genes.

1. 2-Hydroxybutyrate:NAD+ Oxidoreductase, EC 1.1.1.27
   2-Hydroxybutyrate + NAD+ <-> 2-Oxobutanoate + H+ + NADH  (cytosol)
   Genes: BD72_RS04430

2. 2-Oxobutanoate formate lyase, EC 2.3.1.54
   2-Oxobutanoate + CoA -> Formate + Propanoyl-CoA  (cytosol)
   Genes: (BD72_RS19535 or BD72_RS27400 or BD72_RS06815 or BD72_RS02155) or BD72_RS06815

3. 2-Methylcitrate Synthase, EC 2.3.3.5
   H2O + Oxaloacetate + Propanoyl-CoA -> 2-methylcitrate(3-) + CoA + H+  (cytosol)
   Genes: (BD72_RS21830 or WP_001285908.1) or BD72_RS01815

4. 2-methylcitrate dehydratase, EC 4.2.1.79
   2-methylcitrate(3-) -> (Z)-but-2-ene-1,2,3-tricarboxylate + H2O  (cytosol)
   Genes: WP_001275861.1 or BD72_RS21825

5. 2-methylisocitrate dehydratase, EC 4.2.1.99
   (Z)-but-2-ene-1,2,3-tricarboxylate + H2O -> (2S,3R)-3-hydroxybutane-1,2,3-tricarboxylate  (cytosol)

6. methylisocitrate lyase, EC 4.1.3.30
   (2S,3R)-3-hydroxybutane-1,2,3-tricarboxylate <-> Pyruvate + Succinate  (cytosol)
   Genes: BD72_RS21835 or WP_000052173.1

7. Malonyl CoA pyruvate carboxytransferase
   Malonyl-CoA + Pyruvate <-> Acetyl-CoA + Oxaloacetate  (cytosol)
   Genes: BD72_RS00610

8. S 2 Methyl 3 oxopropanoyl CoA pyruvate carboxyltransferase
   (S)-methylmalonyl-CoA(5-) + Pyruvate <-> Oxaloacetate + Propanoyl-CoA  (cytosol)
   Genes: BD72_RS00610

9. Propanoyl-CoA:acetyl-CoA C-acyltransferase
   choloyl-CoA(4-) + Propanoyl-CoA <-> 3alpha,7alpha,12alpha-trihydroxy-24-oxo-5beta-cholestan-26-oyl-CoA(4-) + CoA  (cytosol)
   Genes: WP_001342766.1 or BD72_RS21780

10. Phosphate acetyltransferase, EC 2.3.1.8
   phosphate + Propanoyl-CoA -> CoA + Propanoyl phosphate  (cytosol)
   Genes: BD72_RS10800 or WP_000086722.1

11. Propionate kinase, EC 2.7.2.1
   ADP + Propanoyl phosphate <-> ATP + Propionate  (cytosol)
   Genes: (BD72_RS10805 or WP_000095697.1 or BD72_RS06810) or (WP_001297162.1 or BD72_RS06810) or (BD72_RS06810 or WP_001297162.1)

12. Acetate Coenzyme A Ligase (ADP-Forming), EC 6.2.1.13
   ATP + CoA + Propionate -> ADP + phosphate + Propanoyl-CoA  (cytosol)
   Genes: (BD72_RS01500 or WP_000078239.1) and (BD72_RS21820 or WP_000010293.1)

13. Acetyl Coenzyme A Synthase (Propionate), EC 6.2.1.17
   ATP + CoA + Propionate -> AMP + Propanoyl-CoA + Diphosphate  (cytosol)
   Genes: BD72_RS21820 or WP_000010293.1

14. 3-Hydroxypropionate Dehydrogenase, EC 1.1.1.59
   3-hydroxypropionate + NAD+ <-> H+ + 3-oxopropanoate + NADH  (cytosol)
   Genes: BD72_RS15100

15. 3-Oxopropanoate:NADP+ oxidoreductase (decarboxylating, CoA-acetylating)
   CoA + 3-oxopropanoate + NADP+ <-> H+ + Malonyl-CoA + NADPH  (cytosol)
   Genes: WP_000799956.1 or BD72_RS05300 or WP_001289165.1

16. Acetoacetyl Coenzyme A:Acetate Coa-Transferase, EC 6.2.1.16
   Acetoacetate + ATP + CoA -> Acetoacetyl-CoA + AMP + Diphosphate  (cytosol)
   Genes: unknown gene and (BD72_RS07465 or BD72_RS13700 or WP_001295492.1)

17. Methylmalonyl-CoA mutase, EC 5.4.99.2
   Succinyl-CoA <-> (R)-methylmalonyl-CoA(5-)  (cytosol)
   Genes: WP_000073241.1 or BD72_RS07955

Subsystem: Propanoate metabolism